Cardiolipin Biosynthesis CL(i-13:0/a-21:0/i-16:0/i-24:0) (SMP0056431, PW057349)

Organism: Homo sapiens
Category: Disease

Reactions and transport
1. NADH + Dihydroxyacetone phosphate + Hydrogen Ion => NAD + Glycerol 3-phosphate; enzyme: Glycerol-3-phosphate dehydrogenase [NAD(+)], cytoplasmic (GPD1)
2. Isotridecanoyl-CoA + Glycerol 3-phosphate => Coenzyme A + LPA(i-13:0/0:0); enzyme: Glycerol-3-phosphate acyltransferase 1, mitochondrial (GPAM)
3. LPA(i-13:0/0:0) + Anteisoheneicosanoyl-CoA => Coenzyme A + PA(i-13:0/a-21:0); enzyme: 1-acyl-sn-glycerol-3-phosphate acyltransferase epsilon (AGPAT5)
4. Cytidine triphosphate + PA(i-13:0/a-21:0) => Pyrophosphate + CDP-DG(i-13:0/a-21:0); enzyme: Phosphatidate cytidylyltransferase 2 (CDS2); EC 2.7.7.41
5. CDP-DG(i-13:0/a-21:0) + Glycerol 3-phosphate => Cytidine monophosphate + PGP(i-13:0/a-21:0); enzyme: CDP-diacylglycerol--glycerol-3-phosphate 3-phosphatidyltransferase, mitochondrial (PGS1); EC 2.7.8.5
6. PGP(i-13:0/a-21:0) + Water => PG(i-13:0/a-21:0) + Phosphate; enzyme: Phosphatidylglycerophosphatase and protein-tyrosine phosphatase 1 (PTPMT1)
7. CDP-DG(i-16:0/i-24:0) + PG(i-13:0/a-21:0) => Cytidine monophosphate + CL(i-13:0/a-21:0/i-16:0/i-24:0); enzyme: Cardiolipin synthase (CRLS1)

Linked pathways
Glycolysis via Dihydroxyacetone phosphate

Proteins
Phosphatidate cytidylyltransferase 2 (CDS2, O95674); Cardiolipin synthase (CRLS1, Q9UJA2); CDP-diacylglycerol--glycerol-3-phosphate 3-phosphatidyltransferase, mitochondrial (PGS1, Q32NB8); Glycerol-3-phosphate acyltransferase 1, mitochondrial (GPAM, Q9HCL2); Glycerol-3-phosphate dehydrogenase [NAD(+)], cytoplasmic (GPD1, P21695); Phosphatidylglycerophosphatase and protein-tyrosine phosphatase 1 (PTPMT1, Q8WUK0); 1-acyl-sn-glycerol-3-phosphate acyltransferase epsilon (AGPAT5, Q9NUQ2)

Metabolites
Anteisoheneicosanoyl-CoA; CDP-DG(i-13:0/a-21:0); CDP-DG(i-16:0/i-24:0); CL(i-13:0/a-21:0/i-16:0/i-24:0); Coenzyme A; Cytidine monophosphate; Cytidine triphosphate; Dihydroxyacetone phosphate; Glycerol 3-phosphate; Hydrogen Ion; Isotridecanoyl-CoA; LPA(i-13:0/0:0); NAD; NADH; PA(i-13:0/a-21:0); PG(i-13:0/a-21:0); PGP(i-13:0/a-21:0); Phosphate; Pyrophosphate; Water

Summary
Cardiolipin (CL) is an important component of the inner mitochondrial membrane where it constitutes about 20% of the total lipid composition. It is essential for the optimal function of numerous enzymes that are involved in mitochondrial energy metabolism. (Wikipedia) Cardiolipin biosynthesis occurs mainly in the mitochondria, but there also exists an alternative synthesis route for CDP-diacylglycerol that takes place in the endoplasmic reticulum. This second route may supplement this pathway. All membrane-localized enzymes are coloured dark green in the image. First, dihydroxyacetone phosphate (or glycerone phosphate) from glycolysis is used by the cytosolic enzyme glycerol-3-phosphate dehydrogenase [NAD(+)] to synthesize sn-glycerol 3-phosphate. Second, the mitochondrial outer membrane enzyme glycerol-3-phosphate acyltransferase esterifies an acyl-group to the sn-1 position of sn-glycerol 3-phosphate to form 1-acyl-sn-glycerol 3-phosphate (lysophosphatidic acid or LPA). Third, the enzyme 1-acyl-sn-glycerol-3-phosphate acyltransferase converts LPA into phosphatidic acid (PA or 1,2-diacyl-sn-glycerol 3-phosphate) by esterifying an acyl-group to the sn-2 position of the glycerol backbone. PA is then transferred to the inner mitochondrial membrane to continue cardiolipin synthesis. Fourth, magnesium-dependent phosphatidate cytidylyltransferase catalyzes the conversion of PA into CDP-diacylglycerol. Fifth, CDP-diacylglycerol--glycerol-3-phosphate 3-phosphatidyltransferase synthesizes phosphatidylglycerophosphate (PGP). Sixth, phosphatidylglycerophosphatase and protein-tyrosine phosphatase dephosphorylates PGP to form phosphatidylglycerol (PG). Last, cardiolipin synthase catalyzes the synthesis of cardiolipin by transferring a phosphatidyl group from a second CDP-diacylglycerol to PG. It requires a divalent metal cation cofactor. Newly synthesized cardiolipins undergo remodeling, a process carried out by the enzyme tafazzin. A mutated tafazzin gene disrupts this post-synthetic remodeling and causes Barth syndrome (BTHS), an X-linked human disease (PMID: 16973164). BTHS patients seem to lack acyl specificity and consequently, many potential cardiolipin species can exist (PMID: 16226238).

References
PMID 16678169, PMID 21173190, PMID 22409430, PMID 18238778, PMID 16460752, PMID 24549054, PMID 7772607, PMID 14702039, PMID 17974005